L-arginine biosynthesis II (acetyl cycle) in an organism or community that the file does not name
Subsystem of GCA_900200035.1 (dienerlab/2026_strain_course), a genome-scale metabolic model of an organism or community that the file does not name. It holds 9 reactions and 12 genes.

reaction | equation | compartment | EC | gene rule | PMID
rxn00414_c0: hydrogen-carbonate:L-glutamine amido-ligase (ADP-forming, carbamate-phosphorylating) | H2O + 2 ATP + L-Glutamine + H2CO3 → Phosphate + 2 H+ + 2 ADP + L-Glutamate + Carbamoylphosphate | cytosol | 6.3.5.5 | FZTC01000014_1_190 and FZTC01000014_1_191 | -
rxn00192_c0: Acetyl-CoA:L-glutamate N-acetyltransferase | L-Glutamate + Acetyl-CoA → H+ + CoA + N-Acetyl-L-glutamate | cytosol | 2.3.1.1 | FZTC01000006_1_85 or FZTC01000023_1_45 | -
rxn01917_c0: ATP:N-acetyl-L-glutamate 5-phosphotransferase | ATP + N-Acetyl-L-glutamate ⇌ ADP + n-acetylglutamyl-phosphate | cytosol | 2.7.2.8 | FZTC01000006_1_84 | -
rxn02465_c0: N-acetyl-L-glutamate-5-semialdehyde:NADP+ 5-oxidoreductase (phosphrylating) | Phosphate + NADP + 2-Acetamido-5-oxopentanoate ⇌ H+ + NADPH + n-acetylglutamyl-phosphate | cytosol | 1.2.1.38 | FZTC01000006_1_83 | -
rxn01637_c0: N2-Acetyl-L-ornithine:2-oxoglutarate aminotransferase | 2-Oxoglutarate + N-Acetylornithine ⇌ L-Glutamate + 2-Acetamido-5-oxopentanoate | cytosol | 2.6.1.11 | FZTC01000015_1_513 or FZTC01000017_1_302 or FZTC01000019_1_286 or FZTC01000052_1_25 | -
rxn01019_c0: Carbamoyl-phosphate:L-ornithine carbamoyltransferase | Carbamoylphosphate + Ornithine → Phosphate + H+ + Citrulline | cytosol | 2.1.3.3 | FZTC01000010_1_121 | -
rxn01434_c0: L-Citrulline:L-aspartate ligase (AMP-forming) | ATP + L-Aspartate + Citrulline → PPi + 2 H+ + AMP + L-Argininosuccinate | cytosol | 6.3.4.5 | FZTC01000045_1_59 | -
rxn00802_c0: 2-(Nomega-L-arginino)succinate arginine-lyase (fumarate-forming) | L-Argininosuccinate ⇌ Fumarate + L-Arginine | cytosol | 4.3.2.1 | FZTC01000006_1_85 | -
rxn07456_c0: rxn07456 | NH3 + 2 ATP + H2CO3 → Phosphate + 2 H+ + 2 ADP + Carbamoylphosphate | cytosol | 6.3.5.5 | FZTC01000014_1_190 and FZTC01000014_1_191 | -

Genes: FZTC01000006_1_85, FZTC01000023_1_45, FZTC01000014_1_190, FZTC01000014_1_191, FZTC01000010_1_121, FZTC01000045_1_59, FZTC01000015_1_513, FZTC01000017_1_302, FZTC01000019_1_286, FZTC01000052_1_25, FZTC01000006_1_84, FZTC01000006_1_83